Degradation of aromatic compounds - Escherichia coli O145:H28 RM13514 (EHEC)
KEGG pathway ecoo01220
Organism: Escherichia coli O145:H28 RM13514 (EHEC) (Prokaryotes > Bacteria > Enterobacteria > Escherichia)
The steps and any description are KEGG's general ones. This genome's genes are matched to them by orthology.
Class: Pathway map

Microorganisms are known to be capable of degrading diverse chemical substances including man-made chemicals in the environment that are mostly aromatic compounds. This diagram illustrates combination patterns of reaction modules for biodegradation of aromatic compounds, consisting of three main types of ring dihydroxylation modules, followed by meta- or ortho-cleavage modules, together with an optional preprocessing module for converting methyl group to carboxyl group on the aromatic ring.

[Trans-cinnamate degradation, trans-cinnamate => acetyl-CoA (module M00545, complete in this genome)]
Step 1: trans-Cinnamate => cis-3-(3-Carboxyethenyl)-3,5-cyclohexadiene-1,2-diol. trans-Cinnamate + Oxygen + NADH + H+ <=> cis-3-(3-Carboxyethenyl)-3,5-cyclohexadiene-1,2-diol + NAD+ (R06783, EC 1.14.12.19). Catalysed by 3-phenylpropionate/trans-cinnamate dioxygenase subunit alpha: hcaA1 (ECRM13514_3370); 3-phenylpropionate/trans-cinnamate dioxygenase subunit beta: hcaA2 (ECRM13514_3371); 3-phenylpropionate/trans-cinnamate dioxygenase ferredoxin component: ECRM13514_3372.
Step 2: cis-3-(3-Carboxyethenyl)-3,5-cyclohexadiene-1,2-diol => trans-2,3-Dihydroxycinnamate. Reaction R06785. No gene is listed for this step.
Step 3: From the substrate of step 1: trans-Cinnamate => trans-3-Hydroxycinnamate. Reaction R06781. No gene is listed for this step.
Step 4: trans-3-Hydroxycinnamate => trans-2,3-Dihydroxycinnamate. trans-3-Hydroxycinnamate + Oxygen + NADH + H+ <=> trans-2,3-Dihydroxycinnamate + H2O + NAD+ (R06787, EC 1.14.13.127). Catalysed by 3-(3-hydroxy-phenyl)propionate hydroxylase: mhpA (ECRM13514_0499).
Step 5: trans-2,3-Dihydroxycinnamate => 2-Hydroxy-6-ketononatrienedioate. trans-2,3-Dihydroxycinnamate + Oxygen <=> 2-Hydroxy-6-ketononatrienedioate (R06788, EC 1.13.11.16). Catalysed by 2,3-dihydroxyphenylpropionate 1,2-dioxygenase: mhpB (ECRM13514_0498).
Step 6: 2-Hydroxy-6-ketononatrienedioate => 2-Hydroxy-2,4-pentadienoate. 2-Hydroxy-6-ketononatrienedioate + H2O <=> 2-Hydroxy-2,4-pentadienoate + Fumarate (R06789, EC 3.7.1.14). Catalysed by 2-hydroxy-6-oxonona-2,4-dienedioate hydrolase: mhpC (ECRM13514_0497).
Step 7: 2-Hydroxy-2,4-pentadienoate => 4-Hydroxy-2-oxopentanoate. 2-Hydroxy-2,4-pentadienoate + H2O <=> 4-Hydroxy-2-oxopentanoate (R02601, EC 4.2.1.80). Catalysed by 2-keto-4-pentenoate hydratase: mhpD (ECRM13514_0496).
Step 8: 4-Hydroxy-2-oxopentanoate => Acetaldehyde. Acetaldehyde + Pyruvate <=> 4-Hydroxy-2-oxopentanoate (R00750, EC 4.1.3.39). Catalysed by 4-hydroxy 2-oxovalerate aldolase: mhpE (ECRM13514_0494).
Step 9: Acetaldehyde => Acetyl-CoA. Acetaldehyde + CoA + NAD+ <=> Acetyl-CoA + NADH + H+ (R00228, EC 1.2.1.10). Catalysed by acetaldehyde dehydrogenase / alcohol dehydrogenase: adhE (ECRM13514_1607); acetaldehyde dehydrogenase: mhpF (ECRM13514_0495).

[Homoprotocatechuate degradation, homoprotocatechuate => 2-oxohept-3-enedioate (module M00533, complete in this genome)]
Step 1: 3,4-Dihydroxyphenylacetate => 2-Hydroxy-5-carboxymethylmuconate semialdehyde. 3,4-Dihydroxyphenylacetate + Oxygen <=> 2-Hydroxy-5-carboxymethylmuconate semialdehyde (R03303, EC 1.13.11.15). Catalysed by 3,4-dihydroxyphenylacetate 2,3-dioxygenase: ECRM13514_5606.
Step 2: 2-Hydroxy-5-carboxymethylmuconate semialdehyde => 5-Carboxymethyl-2-hydroxymuconate. 2-Hydroxy-5-carboxymethylmuconate semialdehyde + NAD+ + H2O <=> 5-Carboxymethyl-2-hydroxymuconate + NADH + H+ (R04418, EC 1.2.1.60). Catalysed by 5-carboxymethyl-2-hydroxymuconic-semialdehyde dehydrogenase: ECRM13514_5607.
Step 3: 5-Carboxymethyl-2-hydroxymuconate <=> 5-Carboxy-2-oxohept-3-enedioate (R04379, EC 5.3.3.10). Catalysed by 5-carboxymethyl-2-hydroxymuconate isomerase: ECRM13514_5605.
Step 4: 5-Carboxy-2-oxohept-3-enedioate => 2-Hydroxyhepta-2,4-dienedioate. 5-Carboxy-2-oxohept-3-enedioate <=> 2-Hydroxyhepta-2,4-dienedioate + CO2 (R04380, EC 4.1.1.68). Catalysed by 5-oxopent-3-ene-1,2,5-tricarboxylate decarboxylase / 2-hydroxyhepta-2,4-diene-1,7-dioate isomerase: ECRM13514_5608.
Step 5: 2-Hydroxyhepta-2,4-dienedioate => 2-Oxohept-3-enedioate. 2-Oxohept-3-enedioate <=> 2-Hydroxyhepta-2,4-dienedioate (R04134, EC 5.3.3.-). Catalysed by 5-oxopent-3-ene-1,2,5-tricarboxylate decarboxylase / 2-hydroxyhepta-2,4-diene-1,7-dioate isomerase: ECRM13514_5608.

[Further reactions]
  2-Hydroxymuconate <=> gamma-Oxalocrotonate (R03966, EC 5.3.2.6). Catalysed by 4-oxalocrotonate tautomerase: ydcE (ECRM13514_1941).
  2-Hydroxy-5-methyl-cis,cis-muconate <=> 2-Oxo-5-methyl-cis-muconate (R05389, EC 5.3.2.6). Catalysed by 4-oxalocrotonate tautomerase: ydcE.
  Succinate + 2-Hydroxy-2,4-pentadienoate => 2-Hydroxy-6-oxonona-2,4-diene-1,9-dioate. 2-Hydroxy-2,4-pentadienoate + Succinate <=> 2-Hydroxy-6-oxonona-2,4-diene-1,9-dioate + H2O (R02603, EC 3.7.1.14). Catalysed by 2-hydroxy-6-oxonona-2,4-dienedioate hydrolase: mhpC.
  Phenol => 4-Hydroxybenzoate. 4-Hydroxybenzoate <=> Phenol + CO2 (R01238, EC 4.1.1.61). Catalysed by vanillate/4-hydroxybenzoate decarboxylase subunit C: ECRM13514_3589; flavin prenyltransferase: ubiX (ECRM13514_3068), ECRM13514_3590; vanillate/4-hydroxybenzoate decarboxylase subunit D: ECRM13514_3588.
  4-Hydroxyphenylacetate => 3,4-Dihydroxyphenylacetate. 4-Hydroxyphenylacetate + Oxygen + NADH + H+ <=> 3,4-Dihydroxyphenylacetate + NAD+ + H2O (R02698, EC 1.14.14.9). Catalysed by 4-hydroxyphenylacetate 3-monooxygenase: ECRM13514_5600; flavin reductase (NADH): ECRM13514_5599.
  3-(3-Hydroxyphenyl)propanoic acid => 3-(2,3-Dihydroxyphenyl)propanoate. 3-(3-Hydroxyphenyl)propanoic acid + Oxygen + NADH + H+ <=> 3-(2,3-Dihydroxyphenyl)propanoate + H2O + NAD+ (R06786, EC 1.14.13.127). Catalysed by 3-(3-hydroxy-phenyl)propionate hydroxylase: mhpA.
  3-(2,3-Dihydroxyphenyl)propanoate => 2-Hydroxy-6-oxonona-2,4-diene-1,9-dioate. 3-(2,3-Dihydroxyphenyl)propanoate + Oxygen <=> 2-Hydroxy-6-oxonona-2,4-diene-1,9-dioate (R04376, EC 1.13.11.16). Catalysed by 2,3-dihydroxyphenylpropionate 1,2-dioxygenase: mhpB.
  Phenylpropanoate => cis-3-(Carboxy-ethyl)-3,5-cyclo-hexadiene-1,2-diol. Phenylpropanoate + Oxygen + NADH + H+ <=> cis-3-(Carboxy-ethyl)-3,5-cyclo-hexadiene-1,2-diol + NAD+ (R06782, EC 1.14.12.19). Catalysed by 3-phenylpropionate/trans-cinnamate dioxygenase subunit alpha: hcaA1; 3-phenylpropionate/trans-cinnamate dioxygenase subunit beta: hcaA2; 3-phenylpropionate/trans-cinnamate dioxygenase ferredoxin component: ECRM13514_3372.
  1-Hydroxymethylnaphthalene => 1-Naphthaldehyde. 1-Hydroxymethylnaphthalene + NAD+ <=> 1-Naphthaldehyde + NADH + H+ (R06917, EC 1.1.1.1). Catalysed by S-(hydroxymethyl)glutathione dehydrogenase / alcohol dehydrogenase: adhC (ECRM13514_0490); acetaldehyde dehydrogenase / alcohol dehydrogenase: adhE; alcohol dehydrogenase, propanol-preferring: adhP (ECRM13514_1924); alcohol dehydrogenase: yiaY (ECRM13514_4582).
  (2-Naphthyl)methanol => 2-Naphthaldehyde. (2-Naphthyl)methanol + NAD+ <=> 2-Naphthaldehyde + NADH + H+ (R06927, EC 1.1.1.1). Catalysed by S-(hydroxymethyl)glutathione dehydrogenase / alcohol dehydrogenase: adhC; acetaldehyde dehydrogenase / alcohol dehydrogenase: adhE; alcohol dehydrogenase, propanol-preferring: adhP; alcohol dehydrogenase: yiaY.

[Modules complete in this genome]
  Homoprotocatechuate degradation, homoprotocatechuate => 2-oxohept-3-enedioate (M00533)
  Trans-cinnamate degradation, trans-cinnamate => acetyl-CoA (M00545)
